Cardiolipin Biosynthesis CL(i-12:0/17:0/20:0/22:0) (SMP0224689)

Organism: Homo sapiens
Category: Metabolite Pathway / Metabolic

Description
Cardiolipin (CL) is an important component of the inner mitochondrial membrane where it constitutes about 20% of the total lipid composition. It is essential for the optimal function of numerous enzymes that are involved in mitochondrial energy metabolism (Wikipedia). Cardiolipin biosynthesis occurs mainly in the mitochondria, but there also exists an alternative synthesis route for CDP-diacylglycerol that takes place in the endoplasmic reticulum. This second route may supplement this pathway. All membrane-localized enzymes are coloured dark green in the image. First, dihydroxyacetone phosphate (or glycerone phosphate) from glycolysis is used by the cytosolic enzyme glycerol-3-phosphate dehydrogenase [NAD(+)] to synthesize sn-glycerol 3-phosphate. Second, the mitochondrial outer membrane enzyme glycerol-3-phosphate acyltransferase esterifies an acyl-group to the sn-1 position of sn-glycerol 3-phosphate to form 1-acyl-sn-glycerol 3-phosphate (lysophosphatidic acid or LPA). Third, the enzyme 1-acyl-sn-glycerol-3-phosphate acyltransferase converts LPA into phosphatidic acid (PA or 1,2-diacyl-sn-glycerol 3-phosphate) by esterifying an acyl-group to the sn-2 position of the glycerol backbone. PA is then transferred to the inner mitochondrial membrane to continue cardiolipin synthesis. Fourth, magnesium-dependent phosphatidate cytidylyltransferase catalyzes the conversion of PA into CDP-diacylglycerol. Fifth, CDP-diacylglycerol--glycerol-3-phosphate 3-phosphatidyltransferase synthesizes phosphatidylglycerophosphate (PGP). Sixth, phosphatidylglycerophosphatase and protein-tyrosine phosphatase dephosphorylates PGP to form phosphatidylglycerol (PG). Last, cardiolipin synthase catalyzes the synthesis of cardiolipin by transferring a phosphatidyl group from a second CDP-diacylglycerol to PG. It requires a divalent metal cation cofactor.

Reactions among these elements
1. Dihydroxyacetone phosphate + NADH => Glycerol 3-phosphate + NAD; catalyst: Glycerol-3-phosphate dehydrogenase [NAD(+)], cytoplasmic (GPD1)
2. Isododecanoyl-CoA + Glycerol 3-phosphate => Coenzyme A + LysoPA(i-12:0/0:0); catalyst: Glycerol-3-phosphate acyltransferase (GPAM)

Proteins
Glycerol-3-phosphate dehydrogenase [NAD(+)], cytoplasmic (GPD1, P21695); 1-Acyl-sn-glycerol-3-phosphate acyltransferase epsilon (AGPAT5, Q9NUQ2); Phosphatidate cytidylyltransferase 2 (CDS2, O95674); CDP-diacylglycerol--glycerol-3-phosphate 3-phosphatidyltransferase, mitochondrial (PGS1, Q32NB8); Phosphatidylglycerophosphatase and protein-tyrosine phosphatase 1 (PTPMT1, Q8WUK0); Cardiolipin synthase (CRLS1, Q9UJA2); Glycerol-3-phosphate acyltransferase

Genes in the diagram
GPAM

Metabolites
CDP-DG(20:0/22:0); Coenzyme A; Cytidine monophosphate; Cytidine triphosphate; Dihydroxyacetone phosphate; Glycerol 3-phosphate; Heptadecanoyl-CoA; Hydrogen Ion; Isododecanoyl-CoA; LysoPA(i-12:0/0:0); NAD; NADH; PG(16:0/16:0); Phosphate; Pyrophosphate; Water

References
PMID 16678169, PMID 21173190, PMID 22409430, PMID 18238778, PMID 16460752, PMID 24549054, PMID 7772607, PMID 14702039, PMID 17974005